Lipopolysaccharide biosynthesis in an organism or community that the file does not name
Subsystem of allOutput (diCenzo-GC/S_meliloti_pSymA_swapping), a genome-scale metabolic model of an organism or community that the file does not name. It holds 18 reactions and 8 genes.
The model file names no subsystems; reactions are grouped by the subsystem or pathway that their identifiers have in BiGG, VMH, KEGG or MetaCyc, so a group may be only a fragment of its pathway.

1. 3 Hydroxytetradecanoly acyl carrier protein UDP N acetyl, EC 2.3.1.129
   HMA + UDP-N-acetylglucosamine => ACP + UDP-3-O-(beta-hydroxymyristoyl)-N-acetylglucosamine  (cytosol)
   Genes: smc02091

2. UDP-3-O-acetylglucosamine deacetylase, EC 3.5.1.108
   H2O + UDP-3-O-(beta-hydroxymyristoyl)-N-acetylglucosamine <=> Acetate + UDP-3-O-(beta-hydroxymyristoyl)-D-glucosamine  (cytosol)
   Genes: smc01875

3. UDP-3-O-(3-hydroxymyristoyl)glucosamine acyltransferase, EC 2.3.1.191
   HMA + UDP-3-O-(beta-hydroxymyristoyl)-D-glucosamine => H+ + ACP + UDP-2,3-bis(3-hydroxytetradecanoyl)glucosamine  (cytosol)
   Genes: smc02093

4. UDP-2,3-bis(3-hydroxytetradecanoyl)-beta-D-glucosamine:2,3-bis-(3-, EC 2.4.1.182
   Lipid X + UDP-2,3-bis(3-hydroxytetradecanoyl)glucosamine <=> UDP + Lipid A disaccharide  (cytosol)
   Genes: smc02089

5. ATP:2,3,2',3'-tetrakis(3-hydroxytetradecanoyl)-D-glucosaminyl-beta-, EC 2.7.1.130
   ATP + Lipid A disaccharide <=> ADP + Lipid IV(A)  (cytosol)
   Genes: smc00892

6. 3-deoxy-D-manno-octulosonic acid transferase, EC 2.4.99.12
   CMP-KDO + Lipid IV(A) => CMP + KDO-lipid IV(A)  (cytosol)
   Genes: unknown gene

7. 3-deoxy-D-manno-octulosonic acid transferase, EC 2.4.99.13
   CMP-KDO + KDO-lipid IV(A) => CMP + kdo2-lipid iva  (cytosol)
   Genes: unknown gene

8. Endotoxin Synthesis (lauroyl transferase), EC 2.3.1.-, 2.3.1.241
   Dodecanoyl-ACP + kdo2-lipid iva => ACP + Lauroyl-KDO2-lipid IV(A)  (cytosol)
   Genes: smc04268

9. Endotoxin Synthesis (myristoyl transferase), EC 2.3.1.-
   Lauroyl-KDO2-lipid IV(A) + Myristoyl-ACP => ACP + kdo2-lipid a  (cytosol)
   Genes: unknown gene

10. UDP-2,3-bis(3-hydroxytetradecanoyl)glucosamine diphosphatase, EC 3.6.1.54
   H2O + UDP-2,3-bis(3-hydroxytetradecanoyl)glucosamine => UMP + Lipid X  (cytosol)
   Genes: unknown gene

11. 2-Dehydro-3-deoxy-D-octonate-8-phosphate, EC 2.5.1.55, 4.1.2.16
   H2O + Phosphoenolpyruvate + D-Arabinose5-phosphate => H+ + Phosphate + 3-Deoxy-D-manno-octulosonate8-phosphate  (cytosol)
   Genes: smc01027

12. 3-Deoxy-D-manno-octulosonate-8-phosphate 8-phosphohydrolase, EC 3.1.3.45
   H2O + 3-Deoxy-D-manno-octulosonate8-phosphate => H+ + Phosphate + KDO  (cytosol)
   Genes: unknown gene

13. CTP:3-deoxy-D-manno-octulosonate cytidylyltransferase, EC 2.7.7.38
   CTP + KDO => PPi + CMP-KDO  (cytosol)
   Genes: smc02898

14. sedoheptulose 7-phosphate isomerase, EC 5.3.1.28
   Sedoheptulose7-phosphate => D-Glycero-D-manno-heptose7-phosphate  (cytosol)
   Genes: unknown gene

15. D-glycero-D-manno-heptose 7-phosphate kinase, EC 2.7.1.167
   ATP + D-Glycero-D-manno-heptose7-phosphate => ADP + D-Glycero-D-manno-heptose1-7-bisphosphate  (cytosol)
   Genes: unknown gene

16. D-glycero-D-manno-heptose 1,7-bisphosphate phosphatase, EC 3.1.3.82
   H2O + D-Glycero-D-manno-heptose1-7-bisphosphate => H+ + Phosphate + D-Glycero-D-manno-heptose1-phosphate  (cytosol)
   Genes: unknown gene

17. D-glycero-D-manno-hepose 1-phosphate adenyltransferase, EC 2.7.7.70
   ATP + D-Glycero-D-manno-heptose1-phosphate => PPi + ADP-D-glycero-D-manno-heptose  (cytosol)
   Genes: unknown gene

18. ADP-D-glycero-D-manno-heptose 6-epimerase, EC 5.1.3.20
   ADP-D-glycero-D-manno-heptose => ADP-L-glycero-D-manno-heptose  (cytosol)
   Genes: unknown gene